Organism: Mus musculus
Category: Metabolite Pathway / Metabolic
Propagated by homology from PW015965

Reactions
1. Ethanolamine + Adenosine triphosphate => Adenosine diphosphate + Hydrogen Ion + O-Phosphoethanolamine; enzyme: Choline kinase alpha (Chka); EC 2.7.1.82
2. Cytidine triphosphate + O-Phosphoethanolamine => CDP-Ethanolamine + Pyrophosphate; enzyme: Ethanolamine-phosphate cytidylyltransferase (Pcyt2); EC 2.7.7.14
3. CDP-Ethanolamine + DG(14:1(9Z)/18:2(9Z,12Z)/0:0) => Cytidine monophosphate + PE(14:1(9Z)/18:2(9Z,12Z)); enzyme: Choline/ethanolaminephosphotransferase 1 (Cept1)
4. Transport: PE(14:1(9Z)/18:2(9Z,12Z)) [Endoplasmic Reticulum Membrane] => PE(14:1(9Z)/18:2(9Z,12Z)) [Mitochondrial Inner Membrane]
5. L-Serine + PC(14:1(9Z)/18:2(9Z,12Z)) => PS(14:1(9Z)/18:2(9Z,12Z)) + Choline; enzyme: Phosphatidylserine synthase 1 (Ptdss1); EC 2.7.8.-
6. Transport: PS(14:1(9Z)/18:2(9Z,12Z)) [Endoplasmic Reticulum Membrane] => PS(14:1(9Z)/18:2(9Z,12Z)) [Mitochondrial Inner Membrane]
7. PS(14:1(9Z)/18:2(9Z,12Z)) => Carbon dioxide + PE(14:1(9Z)/18:2(9Z,12Z)); enzyme: Phosphatidylserine decarboxylase proenzyme, mitochondrial (Pisd)

Linked pathways
Phosphatidylcholine Biosynthesis via PC(14:1(9Z)/18:2(9Z,12Z))

Proteins
Phosphatidylserine synthase 1 (Ptdss1, Q99LH2); Ethanolamine-phosphate cytidylyltransferase (Pcyt2, Q922E4); Choline kinase alpha (Chka, O54804); Choline/ethanolaminephosphotransferase 1 (Cept1, Q8BGS7); Phosphatidylserine decarboxylase proenzyme, mitochondrial (Pisd, Q8BSF4)

Metabolites
Adenosine diphosphate; Adenosine triphosphate; CDP-Ethanolamine; Carbon dioxide; Choline; Cytidine monophosphate; Cytidine triphosphate; DG(14:1(9Z)/18:2(9Z,12Z)/0:0); Ethanolamine; Hydrogen Ion; L-Serine; O-Phosphoethanolamine; PC(14:1(9Z)/18:2(9Z,12Z)); PE(14:1(9Z)/18:2(9Z,12Z)); PS(14:1(9Z)/18:2(9Z,12Z)); Pyrophosphate

Description
Phosphatidylethanolamines (PE) are a class of phospholipids that incorporate a phosphoric acid headgroup into a diacylglycerol backbone. They are the second most abundant phospholipid in eukaryotic cell membranes, and contrary to phosphatidylcholine, it is concentrated with phosphatidylserine in the cell membrane's inner leaflet. In the visualization, all enzymes that are dark green in colour are membrane-localized. The first pathway synthesizes phosphatidylethanolamine from ethanolamine via the Kennedy pathway. First, the cytosol-localized enzyme choline/ethanolamine kinase catalyzes the conversion of choline into phosphocholine. Second, choline-phosphate cytidylyltransferase, localized to the endoplasmic reticulum membrane, catalyzes the conversion of phosphocholine to CDP-choline. Last, choline/ethanolaminephosphotransferase catalyzes phosphatidylcholine biosynthesis from CDP-choline. It requires either magnesium or manganese ions as cofactors. Phosphatidylethanolamine is also synthesized from phosphatidylserine at the mitochondrial inner membrane by phosphatidylserine decarboxylase. Phosphatidylserine, itself, is synthesized using a base-exchange reaction with phosphatidylcholine. This reaction is catalyzed by phosphatidylserine synthase which is located in the endoplasmic reticulum membrane.

References
PMID 19468303, PMID 15489334, PMID 15161093, PMID 21183079, PMID 10432300, PMID 16141072, PMID 6862014

Pathway: Phosphatidylethanolamine Biosynthesis PE(14:1(9Z)/18:2(9Z,12Z)) (SMP0071319, PW072335)